A KEGG organism pathway
Organism: Brucella abortus bv. 2 86/8/59 (Prokaryotes > Bacteria > Alphaproteobacteria > Brucella)
The steps and any description are KEGG's general ones. This genome's genes are matched to them by orthology.

Reaction sequence 1:
Step 1: Uracil <=> 5,6-Dihydrouracil. 5,6-Dihydrouracil + NAD+ <=> Uracil + NADH + H+ (R00977, EC 1.3.1.1). Catalysed by dihydropyrimidine dehydrogenase (NAD+) subunit PreT: DK55_334; dihydropyrimidine dehydrogenase (NAD+) subunit PreA: DK55_332.
Step 2: 5,6-Dihydrouracil <=> 3-Ureidopropionate. 5,6-Dihydrouracil + H2O <=> 3-Ureidopropionate (R02269, EC 3.5.2.2). Catalysed by dihydropyrimidinase: DK55_329.
Step 3: 3-Ureidopropionate <=> beta-Alanine. 3-Ureidopropionate + H2O <=> beta-Alanine + CO2 + Ammonia (R00905, EC 3.5.1.6). Catalysed by beta-ureidopropionase / N-carbamoyl-L-amino-acid hydrolase: DK55_330.
Step 4: New starting compound: Thymine => (R)-5,6-Dihydrothymine. (R)-5,6-Dihydrothymine + NAD+ <=> Thymine + NADH + H+ (R11026, EC 1.3.1.1). Catalysed by dihydropyrimidine dehydrogenase (NAD+) subunit PreT: DK55_334; dihydropyrimidine dehydrogenase (NAD+) subunit PreA: DK55_332.
Step 5: (R)-5,6-Dihydrothymine => (R)-3-Ureidoisobutyrate. (R)-5,6-Dihydrothymine + H2O <=> (R)-3-Ureidoisobutyrate (R03055, EC 3.5.2.2). Catalysed by dihydropyrimidinase: DK55_329.
Step 6: (R)-3-Ureidoisobutyrate => (R)-3-Amino-2-methylpropanoate. (R)-3-Ureidoisobutyrate + H2O <=> (R)-3-Amino-2-methylpropanoate + CO2 + Ammonia (R04666, EC 3.5.1.6). Catalysed by beta-ureidopropionase / N-carbamoyl-L-amino-acid hydrolase: DK55_330.

Further reactions:
Propanoyl-CoA <=> Propenoyl-CoA. Electron-transferring flavoprotein + Propanoyl-CoA <=> Reduced electron-transferring flavoprotein + Propenoyl-CoA (R04432, EC 1.3.8.1). Catalysed by butyryl-CoA dehydrogenase: DK55_2750.
Propenoyl-CoA <=> 3-Hydroxypropionyl-CoA. 3-Hydroxypropionyl-CoA <=> Propenoyl-CoA + H2O (R03045, EC 4.2.1.17). Catalysed by enoyl-CoA hydratase: DK55_22, DK55_2988; 3-hydroxyacyl-CoA dehydrogenase / enoyl-CoA hydratase / 3-hydroxybutyryl-CoA epimerase: DK55_2431.
3-Oxopropanoate => Acetyl-CoA. 3-Oxopropanoate + CoA + NAD+ <=> Acetyl-CoA + CO2 + NADH + H+ (R00705, EC 1.2.1.18, 1.2.1.27). Catalysed by malonate-semialdehyde dehydrogenase (acetylating) / methylmalonate-semialdehyde dehydrogenase: mmsA (DK55_1778).
3-Oxopropanoate => Acetyl-CoA. 3-Oxopropanoate + CoA + NADP+ <=> Acetyl-CoA + CO2 + NADPH + H+ (R00706, EC 1.2.1.18). Catalysed by malonate-semialdehyde dehydrogenase (acetylating) / methylmalonate-semialdehyde dehydrogenase: mmsA.
3-Oxopropanoate <=> beta-Alanine. L-Alanine + 3-Oxopropanoate <=> Pyruvate + beta-Alanine (R00907, EC 2.6.1.18). Catalysed by beta-alanine--pyruvate transaminase: DK55_2301.
beta-Alanine => Pantothenate. ATP + (R)-Pantoate + beta-Alanine <=> AMP + Diphosphate + Pantothenate (R02473, EC 6.3.2.1). Catalysed by pantoate--beta-alanine ligase: panC (DK55_376).
L-Aspartate => beta-Alanine. L-Aspartate <=> beta-Alanine + CO2 (R00489, EC 4.1.1.15). Catalysed by glutamate decarboxylase: DK55_2818.
3-Aminopropanal => beta-Alanine. 3-Aminopropanal + NAD+ + H2O <=> beta-Alanine + NADH + H+ (R00904, EC 1.2.1.3). Catalysed by aldehyde dehydrogenase (NAD+): DK55_216, aldA (DK55_2543), DK55_2920.
4-Aminobutyraldehyde => 4-Aminobutanoate. 4-Aminobutyraldehyde + NAD+ + H2O <=> 4-Aminobutanoate + NADH + H+ (R02549, EC 1.2.1.3). Catalysed by aldehyde dehydrogenase (NAD+): DK55_216, aldA, DK55_2920.

Name of this pathway: beta-Alanine metabolism - Brucella abortus bv. 2 86/8/59
KEGG pathway babo00410
Class: Metabolism > Metabolism of other amino acids

Modules complete in this genome:
Pyrimidine degradation, uracil => beta-alanine, thymine => 3-aminoisobutanoate (M00046)
